Cysteine and methionine metabolism in Spiroplasma culicicola AES-1
Subsystem of KBase model GCF_000565175.1, a genome-scale metabolic model of Spiroplasma culicicola AES-1. It holds 6 reactions and 3 genes.
The model file names no subsystems; reactions are grouped by the subsystem or pathway that their identifiers have in BiGG, VMH, KEGG or MetaCyc, so a group may be only a fragment of its pathway.

- H2O + 5-Methylthioadenosine <=> Adenine + 5-Methylthio-D-ribose in the cytosol. Methylthioadenosine methylthioribohydrolase (EC 3.2.2.16, 3.2.2.9), encoded by SCULI_RS02420 and SCULI_RS03630.
- H2O + S-Adenosyl-homocysteine <=> Adenine + S-Ribosylhomocysteine in the cytosol. S-Adenosyl-L-homocysteine homocysteinylribohydrolase (EC 3.2.2.9), encoded by SCULI_RS02420 and SCULI_RS03630.
- NH3 + Pyruvate + H+ + H2S => H2O + L-Cysteine in the cytosol. L-Cysteine hydrogen-sulfide-lyase (deaminating; pyruvate-forming) (EC 4.1.99.1, 4.4.1.1, 4.4.1.28), no gene assigned.
- H+ + 5-Methylthioadenosine + 1-Aminocyclopropane-1-carboxylate => S-Adenosyl-L-methionine in the cytosol. S-adenosyl-L-methionine methylthioadenosine-lyase (1-aminocyclopropane-1-carboxylate-forming) (EC 4.4.1.14), no gene assigned.
- Homocysteine + 5-Methyltetrahydrofolate => L-Methionine + Tetrahydrofolate in the cytosol. 5-Methyltetrahydrofolate:L-homocysteine S-methyltransferase (EC 2.1.1.13), no gene assigned.
- H2O + ATP + L-Methionine => Phosphate + PPi + S-Adenosyl-L-methionine + H+ in the cytosol. ATP:L-methionine S-adenosyltransferase (EC 2.5.1.6), encoded by SCULI_RS04180.

Genes: SCULI_RS02420, SCULI_RS03630, SCULI_RS04180